Steroid hormone biosynthesis in Alistipes putredinis (metagenomic species pangenome msp_0090)
Subsystem of Gut microbiome atlas model msp_0090, a genome-scale metabolic model of Alistipes putredinis (metagenomic species pangenome msp_0090). It holds 9 reactions.
The model file names no subsystems; reactions are grouped by the subsystem or pathway that their identifiers have in BiGG, VMH, KEGG or MetaCyc, so a group may be only a fragment of its pathway.

reaction | equation | compartment | EC | gene rule | PMID
rxn01583: 5alpha-pregnane-3,20-dione:NADP+ 5-oxidoreductase | NADPH + H+ + Progesterone → NADP + 5alpha-Pregnane-3,20-dione | cytosol | 1.3.1.30 | - | -
rxn02798: Estrone 3-sulfate sulfohydrolase | H2O + Estrone 3-sulfate → Sulfate + H+ + Estrone | cytosol | 3.1.6.1 | - | -
rxn01692: Estradiol-17beta:NAD+ 17-oxidoreductase | NADH + H+ + Estrone → NAD + Estradiol | cytosol | 1.1.1.51, 1.1.1.62 | - | -
rxn01693: Estradiol-17beta:NADP+ 17-oxidoreductase | NADPH + H+ + Estrone → NADP + Estradiol | cytosol | 1.1.1.51, 1.1.1.62 | - | -
rxn14322: 5alpha-Dihydrodeoxycorticosterone:NADP+ 5-oxidoreductase | NADPH + H+ + DOC ⇌ NADP + Allopregnane-21-ol-3,20-dione | cytosol | 1.3.1.30 | - | -
rxn03200: Estriol:NAD+ 17-oxidoreductase | NADH + H+ + 16alpha-Hydroxyestrone → NAD + Estriol | cytosol | 1.1.1.62 | - | -
rxn03201: Estriol:NADP+ 17-oxidoreductase | NADP + Estriol ⇌ NADPH + H+ + 16alpha-Hydroxyestrone | cytosol | 1.1.1.62 | - | -
rxn14007: 11beta,17beta-dihydroxy-4-androsten-3-one:NAD+ 17-oxidoreductase | NADH + H+ + 4-Androsten-11beta-ol-3,17-dione → NAD + 11beta-Hydroxytestosterone | cytosol | 1.1.1.62 | - | -
rxn14276: 11beta,17beta-dihydroxy-4-androsten-3-one:NADP+ 17-oxidoreductase | NADP + 11beta-Hydroxytestosterone ⇌ NADPH + H+ + 4-Androsten-11beta-ol-3,17-dione | cytosol | 1.1.1.62 | - | -